Mismatch repair - Photorhabdus laumondii subsp. laumondii DSPV002N
KEGG pathway plum03430
Organism: Photorhabdus laumondii subsp. laumondii DSPV002N (Prokaryotes > Bacteria > Enterobacteria > Photorhabdus)
Derived from the reference map by orthology, which does not show that the pathway is active here.
Only part of this genome's gene assignments is listed here.
Class: Genetic Information Processing > Replication and repair

## Genes
* sbcB (A4R40_14195): exodeoxyribonuclease I [K01141; EC 3.1.11.1]
* A4R40_01395: DNA ligase B [K01972; EC 6.5.1.2]
* ligA (A4R40_06985): DNA ligase (NAD(+)) LigA [K01972; EC 6.5.1.2]
* dnaE (A4R40_03405): DNA polymerase III subunit alpha [K02337; EC 2.7.7.7]
* A4R40_00010: DNA polymerase III subunit beta [K02338; EC 2.7.7.7]
* A4R40_22190: DNA polymerase III subunit chi [K02339; EC 2.7.7.7]
* holA (A4R40_06475): DNA polymerase III subunit delta [K02340; EC 2.7.7.7]
* A4R40_14095: DNA polymerase III subunit delta' [K02341; EC 2.7.7.7]
* A4R40_04710: DNA polymerase III subunit epsilon [K02342; EC 2.7.7.7]
* A4R40_19105: DNA polymerase III subunit gamma/tau [K02343; EC 2.7.7.7]
* A4R40_21070: DNA polymerase III subunit psi [K02344; EC 2.7.7.7]
* A4R40_13400: DNA polymerase III subunit theta [K02345; EC 2.7.7.7]
* A4R40_05170: single-stranded DNA-binding protein [K03111]
* A4R40_21545: single-stranded DNA-binding protein [K03111]
* A4R40_03620: DNA mismatch repair protein MutS [K03555]
* A4R40_22705: DNA mismatch repair protein MutL [K03572]
* A4R40_18265: DNA mismatch repair protein MutH [K03573]
* xseA (A4R40_13515): exodeoxyribonuclease VII large subunit [K03601; EC 3.1.11.6]
* A4R40_19320: exodeoxyribonuclease VII small subunit [K03602; EC 3.1.11.6]
* A4R40_02955: DNA helicase UvrD [K03657; EC 5.6.2.4]
* uvrD (A4R40_22975): DNA helicase II [K03657; EC 5.6.2.4]
* A4R40_00430: DNA adenine methylase [K06223; EC 2.1.1.72]
* A4R40_17195: restriction endonuclease subunit M [K06223; EC 2.1.1.72]
* A4R40_17660: single-stranded-DNA-specific exonuclease RecJ [K07462; EC 3.1.-.-]
